Pathway: Metabolic pathways - Vibrio alfacsensis (part 8 of 8)
KEGG pathway vaf01100
Organism: Vibrio alfacsensis (Prokaryotes > Bacteria > other Gammaproteobacteria > Vibrio)
Derived from the reference map by orthology, which does not show that the pathway is active here.

## Further reactions
- N-Acetyl-D-glucosamine 6-phosphate <=> N-Acetylmuramic acid 6-phosphate. (R)-Lactate + N-Acetyl-D-glucosamine 6-phosphate <=> N-Acetylmuramic acid 6-phosphate + H2O (R08555, EC 4.2.1.126). Catalysed by N-acetylmuramic acid 6-phosphate etherase: murQ (D1115_12650).
- Taurocholate <=> Cholic acid. Taurocholate + H2O <=> Cholic acid + Taurine (R02797, EC 3.5.1.24). Catalysed by choloylglycine hydrolase: D1115_07550.
- Glycocholate <=> Cholic acid. Glycocholate + H2O <=> Cholic acid + Glycine (R05835, EC 3.5.1.24). Catalysed by choloylglycine hydrolase: D1115_07550.
- Lactosylceramide <=> Globotriaosylceramide. H2O + Globotriaosylceramide <=> D-Galactose + Lactosylceramide (R05961, EC 3.2.1.22). Catalysed by alpha-galactosidase: D1115_06065, D1115_09850.
- Globotriaosylceramide <=> Globoside. H2O + Globoside <=> N-Acetyl-D-galactosamine + Globotriaosylceramide (R05963, EC 3.2.1.52). Catalysed by hexosaminidase: D1115_03210, D1115_11400.
- GM3 <=> GM2. GM2 + H2O <=> GM3 + N-Acetyl-D-galactosamine (R06004, EC 3.2.1.52). Catalysed by hexosaminidase: D1115_03210, D1115_11400.
- 5-Dehydro-4-deoxy-D-glucuronate <=> (4S)-4,6-Dihydroxy-2,5-dioxohexanoate (R04383, EC 5.3.1.17). Catalysed by 4-deoxy-L-threo-5-hexosulose-uronate ketol-isomerase: D1115_15645.
- 4-Deoxy-L-threo-hex-4-enopyranuronate <=> 5-Dehydro-4-deoxy-D-glucuronate (R13196, EC 4.2.99.25). Catalysed by unsaturated pyranuronate lyase: D1115_05495.
- CDP-diacylglycerol <=> Phosphatidylglycerophosphate. CDP-diacylglycerol + sn-Glycerol 3-phosphate <=> CMP + Phosphatidylglycerophosphate (R01801, EC 2.7.8.5). Catalysed by CDP-diacylglycerol---glycerol-3-phosphate 3-phosphatidyltransferase: pgsA (D1115_09570).
- Cardiolipin <=> Phosphatidylglycerol. 2 Phosphatidylglycerol <=> Cardiolipin + Glycerol (R07390, EC 2.7.8.-). Catalysed by cardiolipin synthase A/B: cls (D1115_05905).
- Cardiolipin <=> Phosphatidylglycerol. Phosphatidylglycerol + Phosphatidylethanolamine <=> Cardiolipin + Ethanolamine (R11062, EC 2.7.8.-). Catalysed by cardiolipin synthase C: family.
- D-Glucose 6-phosphate <=> D-Fructose 6-phosphate (R00771, EC 5.3.1.9). Catalysed by glucose-6-phosphate isomerase: D1115_01735.
- Lactosylceramide <=> Glucosylceramide. Lactosylceramide + H2O <=> Glucosylceramide + D-Galactose (R03355, EC 3.2.1.23). Catalysed by beta-galactosidase: D1115_09865.
- Lactosylceramide sulfate <=> Gangliotriaosylceramide-II3 sulfate. Gangliotriaosylceramide-II3 sulfate + H2O <=> Lactosylceramide sulfate + N-Acetyl-D-galactosamine (R12963, EC 3.2.1.52). Catalysed by hexosaminidase: D1115_03210, D1115_11400.
- Glutathione <=> Cys-Gly. Glutathione + H2O <=> Cys-Gly + L-Glutamate (R00494, EC 3.4.19.13). Catalysed by gamma-glutamyltranspeptidase / glutathione hydrolase: ggt (D1115_00290).
- Cys-Gly <=> Glycine + L-Cysteine. Cys-Gly + H2O <=> L-Cysteine + Glycine (R00899, EC 3.4.11.1, 3.4.11.2, 3.4.11.23, 3.4.13.-). Catalysed by leucyl aminopeptidase: D1115_02225; aminopeptidase N: D1115_07120; dipeptidase D: D1115_11905; PepB aminopeptidase: pepB (D1115_12310).
- Glutathione <=> (5-L-Glutamyl)-L-amino acid. Glutathione + L-Amino acid <=> Cys-Gly + (5-L-Glutamyl)-L-amino acid (R01262, EC 2.3.2.2). Catalysed by gamma-glutamyltranspeptidase / glutathione hydrolase: ggt.
- Glutathione <=> R-S-Glutathione. RX + Glutathione <=> Halide + R-S-Glutathione (R03522, EC 2.5.1.18). Catalysed by glutathione S-transferase: D1115_19365, D1115_19615, D1115_20885.
- R-S-Glutathione <=> R-S-Cysteinylglycine. R-S-Glutathione + H2O <=> R-S-Cysteinylglycine + L-Glutamate (R03916, EC 2.3.2.2). Catalysed by gamma-glutamyltranspeptidase / glutathione hydrolase: ggt.
- R-S-Cysteinylglycine <=> S-Substituted L-cysteine. R-S-Cysteinylglycine + H2O <=> S-Substituted L-cysteine + Glycine (R04951, EC 3.4.11.1, 3.4.11.2, 3.4.11.23, 3.4.13.-). Catalysed by leucyl aminopeptidase: D1115_02225; aminopeptidase N: D1115_07120; dipeptidase D: D1115_11905; PepB aminopeptidase: pepB.
- Glutathione disulfide <=> Glutathione. 2 Glutathione + NADP+ <=> Glutathione disulfide + NADPH + H+ (R00115, EC 1.8.1.7). Catalysed by glutathione reductase (NADPH): D1115_14835.
- Glutathione disulfide <=> Glutathione. 2 Glutathione + ROOH <=> Glutathione disulfide + H2O + ROH (R12578, EC 1.11.1.27). Catalysed by glutathione-dependent peroxiredoxin: D1115_01625; glutaredoxin/glutathione-dependent peroxiredoxin: D1115_21130.
- 4-Hydroxy-2-oxoglutarate <=> Glyoxylate. 4-Hydroxy-2-oxoglutarate <=> Pyruvate + Glyoxylate (R00470, EC 4.1.3.42). Catalysed by 2-dehydro-3-deoxyphosphogluconate aldolase / (4S)-4-hydroxy-2-oxoglutarate aldolase: D1115_05505, D1115_14840, D1115_15495, D1115_22245.
- L-Asparagine <=> L-Aspartate. L-Asparagine + H2O <=> L-Aspartate + Ammonia (R00485, EC 3.5.1.1). Catalysed by L-asparaginase: D1115_10485; L-asparaginase / beta-aspartyl-peptidase: D1115_01485.
- ITP <=> IDP. ITP + H2O <=> IDP + Orthophosphate (R00719, EC 3.6.1.73). Catalysed by inosine/xanthosine triphosphatase: D1115_12600.
- ITP <=> IMP. ITP + H2O <=> IMP + Diphosphate (R00720, EC 3.6.1.66). Catalysed by XTP/dITP diphosphohydrolase: D1115_02475; nucleoside triphosphate diphosphatase: D1115_02750.
- ITP <=> IDP. ATP + IDP <=> ADP + ITP (R00722, EC 2.7.4.6). Catalysed by nucleoside-diphosphate kinase: D1115_12305.
- Ethanol <=> Acetaldehyde. Ethanol + NAD+ <=> Acetaldehyde + NADH + H+ (R00754, EC 1.1.1.1). Catalysed by S-(hydroxymethyl)glutathione dehydrogenase / alcohol dehydrogenase: D1115_15910; alcohol dehydrogenase: D1115_20065.
- D-Ribose <=> D-Ribose 5-phosphate. ATP + D-Ribose <=> ADP + D-Ribose 5-phosphate (R01051, EC 2.7.1.15). Catalysed by ribokinase: D1115_18015.
- ADP-ribose <=> D-Ribose 5-phosphate. ADP-ribose + H2O <=> AMP + D-Ribose 5-phosphate (R01054, EC 3.6.1.13, 3.6.1.-). Catalysed by ADP-ribose diphosphatase: D1115_13205, D1115_19215.
- Butanal <=> Butanoyl-CoA. Butanal + CoA + NAD+ <=> Butanoyl-CoA + NADH + H+ (R01172, EC 1.2.1.10, 1.2.1.87). Catalysed by acetaldehyde/propanal dehydrogenase: D1115_22445.
- O-Acetyl-L-homoserine <=> L-Homocysteine. O-Acetyl-L-homoserine + Hydrogen sulfide <=> L-Homocysteine + Acetate (R01287, EC 2.5.1.49). Catalysed by O-acetylhomoserine (thiol)-lyase: D1115_12215.
- 5-Methylcytosine <=> Thymine. 5-Methylcytosine + H2O <=> Thymine + Ammonia (R01411, EC 3.5.4.1). Catalysed by cytosine/creatinine deaminase: D1115_20435.
- Cob(I)alamin <=> Cobamide coenzyme. ATP + Cob(I)alamin <=> Triphosphate + Cobamide coenzyme (R01492, EC 2.5.1.17). Catalysed by cob(I)alamin adenosyltransferase: cobO.
- Deoxycytidine <=> dCMP. dCMP + H2O <=> Deoxycytidine + Orthophosphate (R01664, EC 3.1.3.5, 3.1.3.-). Catalysed by 5'-nucleotidase: D1115_18675; 5'/3'-nucleotidase: surE; pyrimidine 5'-nucleotidase: D1115_16515; 5'-nucleotidase / UDP-sugar diphosphatase: D1115_06015, D1115_11435.
- Pyridoxal <=> Pyridoxamine. Pyridoxamine + H2O + Oxygen <=> Pyridoxal + Ammonia + Hydrogen peroxide (R01710, EC 1.4.3.5). Catalysed by pyridoxamine 5'-phosphate oxidase: pdxH.
- Pyridoxal <=> Pyridoxine. Pyridoxine + Oxygen <=> Pyridoxal + Hydrogen peroxide (R01711, EC 1.4.3.5). Catalysed by pyridoxamine 5'-phosphate oxidase: pdxH.
- (R)-S-Lactoylglutathione <=> (R)-Lactate. (R)-S-Lactoylglutathione + H2O <=> Glutathione + (R)-Lactate (R01736, EC 3.1.2.6). Catalysed by hydroxyacylglutathione hydrolase: D1115_09435.
- O-Acetyl-L-homoserine <=> L-Homoserine. Acetyl-CoA + L-Homoserine <=> CoA + O-Acetyl-L-homoserine (R01776, EC 2.3.1.31). Catalysed by homoserine O-succinyltransferase/O-acetyltransferase: D1115_08010.
- D-Glucosamine <=> D-Glucosamine 6-phosphate. ATP + D-Glucosamine <=> ADP + D-Glucosamine 6-phosphate (R01961, EC 2.7.1.8). Catalysed by glucosamine kinase: D1115_03215.
- O-Acetyl-L-homoserine <=> L-Homocysteine. O-Acetyl-L-homoserine + Thiosulfate + Thioredoxin + H+ <=> L-Homocysteine + Sulfite + Thioredoxin disulfide + Acetate (R02026). Catalysed by cystathionine gamma-synthase: D1115_01565; O-acetylhomoserine (thiol)-lyase: D1115_12215.
- Nicotinamide-beta-riboside <=> Nicotinamide. Nicotinamide-beta-riboside + Orthophosphate <=> Nicotinamide + alpha-D-Ribose 1-phosphate (R02294, EC 2.4.2.1). Catalysed by purine-nucleoside phosphorylase: deoD.
- Nicotinamide-beta-riboside <=> Nicotinamide D-ribonucleotide. Nicotinamide D-ribonucleotide + H2O <=> Nicotinamide-beta-riboside + Orthophosphate (R02323, EC 3.1.3.5). Catalysed by 5'-nucleotidase: D1115_18675; 5'/3'-nucleotidase: surE; 5'-nucleotidase / UDP-sugar diphosphatase: D1115_06015, D1115_11435.
- Nicotinamide D-ribonucleotide <=> NAD+. NAD+ + H2O <=> AMP + Nicotinamide D-ribonucleotide (R00103, EC 3.6.1.22, 3.6.1.9). Catalysed by NAD+ diphosphatase: D1115_00810; nucleoside triphosphate diphosphatase: D1115_02750.
- Nicotinamide D-ribonucleotide <=> Nicotinate D-ribonucleotide. Nicotinamide D-ribonucleotide + H2O <=> Nicotinate D-ribonucleotide + Ammonia (R02322, EC 3.5.1.42). Catalysed by nicotinamide-nucleotide amidase: D1115_02810.
- Deoxycytidine <=> Deoxyuridine. Deoxycytidine + H2O <=> Deoxyuridine + Ammonia (R02485, EC 3.5.4.5). Catalysed by cytidine deaminase: D1115_08120.
- Deoxyuridine <=> dUMP. ATP + Deoxyuridine <=> ADP + dUMP (R02099, EC 2.7.1.21). Catalysed by thymidine kinase: D1115_05760.
- Deoxyuridine <=> dUMP. dUMP + H2O <=> Deoxyuridine + Orthophosphate (R02102, EC 3.1.3.5, 3.1.3.-). Catalysed by 5'-nucleotidase: D1115_18675; 5'/3'-nucleotidase: surE; pyrimidine 5'-nucleotidase: D1115_16515; 5'-nucleotidase / UDP-sugar diphosphatase: D1115_06015, D1115_11435.
- Deoxyuridine <=> Uracil. Deoxyuridine + Orthophosphate <=> Uracil + 2-Deoxy-D-ribose 1-phosphate (R02484, EC 2.4.2.3, 2.4.2.4, 2.4.2.1). Catalysed by uridine phosphorylase: D1115_04880, D1115_20950; thymidine phosphorylase: deoA; purine-nucleoside phosphorylase: deoD.
- (R)-S-Lactoylglutathione <=> Methylglyoxal. (R)-S-Lactoylglutathione <=> Glutathione + Methylglyoxal (R02530, EC 4.4.1.5). Catalysed by lactoylglutathione lyase: gloA (D1115_10320), gloA (D1115_18350), D1115_21585.
- beta-D-Fructose 6-phosphate <=> alpha-D-Glucose 6-phosphate. alpha-D-Glucose 6-phosphate <=> beta-D-Fructose 6-phosphate (R02740, EC 5.3.1.9). Catalysed by glucose-6-phosphate isomerase: D1115_01735.
- 2-Deoxy-D-ribose 1-phosphate <=> 2-Deoxy-D-ribose 5-phosphate (R02749, EC 5.4.2.7). Catalysed by phosphopentomutase: D1115_03470.
- 2-Deoxy-D-ribose 5-phosphate <=> D-Glyceraldehyde 3-phosphate. 2-Deoxy-D-ribose 5-phosphate <=> D-Glyceraldehyde 3-phosphate + Acetaldehyde (R01066, EC 4.1.2.4). Catalysed by deoxyribose-phosphate aldolase: D1115_03460.
- 2-Deoxy-D-ribose 5-phosphate <=> Deoxyribose. 2-Deoxy-D-ribose 5-phosphate + ADP <=> Deoxyribose + ATP (R02750, EC 2.7.1.15). Catalysed by ribokinase: D1115_18015.
- 3-Oxoacyl-[acyl-carrier protein] <=> (3R)-3-Hydroxyacyl-[acyl-carrier protein]. (3R)-3-Hydroxyacyl-[acyl-carrier protein] + NADP+ <=> 3-Oxoacyl-[acyl-carrier protein] + NADPH + H+ (R02767, EC 1.1.1.100). Catalysed by 3-oxoacyl-[acyl-carrier protein] reductase: fabG, D1115_14235, D1115_21165, D1115_23200.
- (3R)-3-Hydroxyacyl-[acyl-carrier protein] <=> trans-2,3-Dehydroacyl-[acyl-carrier protein]. (3R)-3-Hydroxyacyl-[acyl-carrier protein] <=> trans-2,3-Dehydroacyl-[acyl-carrier protein] + H2O (R10208, EC 4.2.1.59). Catalysed by 3-hydroxyacyl-[acyl-carrier-protein] dehydratase: fabZ.
- UDP-N-acetylmuramoyl-L-alanine <=> UDP-N-acetylmuramoyl-L-alanyl-D-glutamate. ATP + UDP-N-acetylmuramoyl-L-alanine + D-Glutamate <=> ADP + Orthophosphate + UDP-N-acetylmuramoyl-L-alanyl-D-glutamate (R02783, EC 6.3.2.9). Catalysed by UDP-N-acetylmuramoylalanine--D-glutamate ligase: D1115_13050.
- UDP-N-acetylmuramoyl-L-alanyl-gamma-D-glutamyl-L-lysine <=> UDPMurNAc(oyl-L-Ala-D-gamma-Glu-L-Lys-D-Ala-D-Ala). ATP + UDP-N-acetylmuramoyl-L-alanyl-gamma-D-glutamyl-L-lysine + D-Alanyl-D-alanine <=> ADP + Orthophosphate + UDPMurNAc(oyl-L-Ala-D-gamma-Glu-L-Lys-D-Ala-D-Ala) (R04573, EC 6.3.2.10). Catalysed by UDP-N-acetylmuramoyl-tripeptide--D-alanyl-D-alanine ligase: murF.
- UDPMurNAc(oyl-L-Ala-D-gamma-Glu-L-Lys-D-Ala-D-Ala) <=> MurAc(oyl-L-Ala-D-gamma-Glu-L-Lys-D-Ala-D-Ala)-diphospho-undecaprenol. UDPMurNAc(oyl-L-Ala-D-gamma-Glu-L-Lys-D-Ala-D-Ala) + di-trans,poly-cis-Undecaprenyl phosphate <=> UMP + MurAc(oyl-L-Ala-D-gamma-Glu-L-Lys-D-Ala-D-Ala)-diphospho-undecaprenol (R05629, EC 2.7.8.13). Catalysed by phospho-N-acetylmuramoyl-pentapeptide-transferase: D1115_13055.
- MurAc(oyl-L-Ala-D-gamma-Glu-L-Lys-D-Ala-D-Ala)-diphospho-undecaprenol <=> Undecaprenyl-diphospho-N-acetylmuramoyl-(N-acetylglucosamine)-L-alanyl-gamma-D-glutamyl-L-lysyl-D-alanyl-D-alanine. MurAc(oyl-L-Ala-D-gamma-Glu-L-Lys-D-Ala-D-Ala)-diphospho-undecaprenol + UDP-N-acetyl-alpha-D-glucosamine <=> Undecaprenyl-diphospho-N-acetylmuramoyl-(N-acetylglucosamine)-L-alanyl-gamma-D-glutamyl-L-lysyl-D-alanyl-D-alanine + UDP (R05662, EC 2.4.1.227). Catalysed by UDP-N-acetylglucosamine--N-acetylmuramyl-(pentapeptide) pyrophosphoryl-undecaprenol N-acetylglucosamine transferase: murG.
- XTP <=> Xanthosine 5'-phosphate. XTP + H2O <=> Xanthosine 5'-phosphate + Diphosphate (R02720, EC 3.6.1.66). Catalysed by XTP/dITP diphosphohydrolase: D1115_02475.
- Pantetheine <=> Pantetheine 4'-phosphate. ATP + Pantetheine <=> ADP + Pantetheine 4'-phosphate (R02971, EC 2.7.1.33). Catalysed by type I pantothenate kinase: D1115_00725.
- UDP-N-acetylmuramoyl-L-alanine <=> UDP-N-acetylmuramate. ATP + UDP-N-acetylmuramate + L-Alanine <=> ADP + Orthophosphate + UDP-N-acetylmuramoyl-L-alanine (R03193, EC 6.3.2.8). Catalysed by UDP-N-acetylmuramate--alanine ligase: D1115_13035.
- O-Acetyl-L-homoserine <=> L-Cystathionine. O-Acetyl-L-homoserine + L-Cysteine <=> L-Cystathionine + Acetate (R03217, EC 2.5.1.48). Catalysed by cystathionine gamma-synthase: D1115_01565.
- 2',3'-Cyclic AMP <=> 3'-AMP. 2',3'-Cyclic AMP + H2O <=> 3'-AMP (R03537, EC 3.1.4.16). Catalysed by 2',3'-cyclic-nucleotide 2'-phosphodiesterase / 3'-nucleotidase: cpdB (D1115_13725).
- 3'-AMP <=> Adenosine. 3'-AMP + H2O <=> Adenosine + Orthophosphate (R01562, EC 3.1.3.6). Catalysed by 2',3'-cyclic-nucleotide 2'-phosphodiesterase / 3'-nucleotidase: cpdB; 5'/3'-nucleotidase: surE.
- 2',3'-Cyclic UMP <=> 3'-UMP. 2',3'-Cyclic UMP + H2O <=> 3'-UMP (R03538, EC 3.1.4.16). Catalysed by 2',3'-cyclic-nucleotide 2'-phosphodiesterase / 3'-nucleotidase: cpdB.
- 3'-UMP <=> Uridine. 3'-UMP + H2O <=> Uridine + Orthophosphate (R01877, EC 3.1.3.6). Catalysed by 2',3'-cyclic-nucleotide 2'-phosphodiesterase / 3'-nucleotidase: cpdB; 5'/3'-nucleotidase: surE.
- Carbamate <=> Carbamoyl phosphate. ATP + Carbamate <=> ADP + Carbamoyl phosphate (R01395, EC 6.3.5.5). Catalysed by carbamoyl-phosphate synthase large subunit: D1115_12985; carbamoyl-phosphate synthase small subunit: D1115_12990.
- Glutaminyl-tRNA <=> L-Glutamine. ATP + L-Glutamine + tRNA(Gln) <=> AMP + Diphosphate + Glutaminyl-tRNA (R03652, EC 6.1.1.18). Catalysed by glutaminyl-tRNA synthetase: glnS (D1115_11080).
- Phylloquinone <=> Phylloquinol. Phylloquinone + NADH + H+ <=> Phylloquinol + NAD+ (R03816, EC 1.6.5.2). Catalysed by NAD(P)H dehydrogenase (quinone): D1115_18420; NAD(P)H dehydrogenase (quinone): D1115_04215, D1115_17710; NAD(P)H dehydrogenase (quinone): D1115_06750.
- 2',3'-Cyclic CMP <=> 3'-CMP. 2',3'-Cyclic CMP + H2O <=> 3'-CMP (R03929, EC 3.1.4.16). Catalysed by 2',3'-cyclic-nucleotide 2'-phosphodiesterase / 3'-nucleotidase: cpdB.
- 3'-CMP <=> Cytidine. 3'-CMP + H2O <=> Cytidine + Orthophosphate (R02370, EC 3.1.3.6). Catalysed by 2',3'-cyclic-nucleotide 2'-phosphodiesterase / 3'-nucleotidase: cpdB; 5'/3'-nucleotidase: surE.
- 3-Hydroxyisovaleryl-CoA <=> 3-Methylcrotonyl-CoA. 3-Hydroxyisovaleryl-CoA <=> 3-Methylcrotonyl-CoA + H2O (R04137, EC 4.2.1.17). Catalysed by enoyl-CoA hydratase: D1115_22790; 3-hydroxyacyl-CoA dehydrogenase / enoyl-CoA hydratase / 3-hydroxybutyryl-CoA epimerase: fadJ; 3-hydroxyacyl-CoA dehydrogenase / enoyl-CoA hydratase / 3-hydroxybutyryl-CoA epimerase / enoyl-CoA isomerase: fadB.
- Globoside <=> alpha-D-Galactosyl-(1->4)-beta-D-galactosyl-(1->4)-beta-D-glucosyl-(1<->1)-ceramide. alpha-D-Galactosyl-(1->4)-beta-D-galactosyl-(1->4)-beta-D-glucosyl-(1<->1)-ceramide + N-Acetyl-D-galactosamine <=> Globoside + H2O (R04184, EC 3.2.1.52). Catalysed by hexosaminidase: D1115_03210, D1115_11400.
- alpha-D-Galactosyl-(1->4)-beta-D-galactosyl-(1->4)-beta-D-glucosyl-(1<->1)-ceramide <=> Lactosylceramide. alpha-D-Galactosyl-(1->4)-beta-D-galactosyl-(1->4)-beta-D-glucosyl-(1<->1)-ceramide + H2O <=> D-Galactose + Lactosylceramide (R03618, EC 3.2.1.22). Catalysed by alpha-galactosidase: D1115_06065, D1115_09850.
- (2S,3S)-3-Hydroxy-2-methylbutanoyl-CoA <=> 2-Methylacetoacetyl-CoA. (2S,3S)-3-Hydroxy-2-methylbutanoyl-CoA + NAD+ <=> 2-Methylacetoacetyl-CoA + NADH + H+ (R04203, EC 1.1.1.35). Catalysed by 3-hydroxyacyl-CoA dehydrogenase / enoyl-CoA hydratase / 3-hydroxybutyryl-CoA epimerase: fadJ; 3-hydroxyacyl-CoA dehydrogenase / enoyl-CoA hydratase / 3-hydroxybutyryl-CoA epimerase / enoyl-CoA isomerase: fadB.
- (2S,3S)-3-Hydroxy-2-methylbutanoyl-CoA <=> 2-Methylbut-2-enoyl-CoA. (2S,3S)-3-Hydroxy-2-methylbutanoyl-CoA <=> 2-Methylbut-2-enoyl-CoA + H2O (R04204, EC 4.2.1.17). Catalysed by enoyl-CoA hydratase: D1115_22790; 3-hydroxyacyl-CoA dehydrogenase / enoyl-CoA hydratase / 3-hydroxybutyryl-CoA epimerase: fadJ; 3-hydroxyacyl-CoA dehydrogenase / enoyl-CoA hydratase / 3-hydroxybutyryl-CoA epimerase / enoyl-CoA isomerase: fadB.
- N-Acetyl-D-galactosaminyl-(N-acetylneuraminyl)-D-galactosyl-D-glucosylceramide <=> GM3. N-Acetyl-D-galactosaminyl-(N-acetylneuraminyl)-D-galactosyl-D-glucosylceramide + H2O <=> GM3 + N-Acetyl-D-galactosamine (R04586, EC 3.2.1.52). Catalysed by hexosaminidase: D1115_03210, D1115_11400.
- L-Selenocysteine <=> L-Selenocystathionine. O-Phosphorylhomoserine + L-Selenocysteine <=> L-Selenocystathionine + Orthophosphate (R04944, EC 2.5.1.48). Catalysed by cystathionine gamma-synthase: D1115_01565.
- L-Selenocystathionine <=> Selenohomocysteine. L-Selenocystathionine + H2O <=> Selenohomocysteine + Ammonia + Pyruvate (R04941, EC 4.4.1.13). Catalysed by cysteine-S-conjugate beta-lyase: D1115_05900.
- Selenohomocysteine <=> L-Selenomethionine. Selenohomocysteine + 5-Methyltetrahydropteroyltri-L-glutamate <=> L-Selenomethionine + Tetrahydropteroyltri-L-glutamate (R09365, EC 2.1.1.14). Catalysed by 5-methyltetrahydropteroyltriglutamate--homocysteine methyltransferase: D1115_09680.
- L-Selenomethionine <=> Selenomethionyl-tRNA(Met). ATP + L-Selenomethionine + tRNA(Met) <=> AMP + Diphosphate + Selenomethionyl-tRNA(Met) (R04773, EC 6.1.1.10). Catalysed by methionyl-tRNA synthetase: D1115_10110.
- L-Selenocysteine <=> L-Selenocystathionine. O-Succinyl-L-homoserine + L-Selenocysteine <=> L-Selenocystathionine + Succinate (R04946, EC 2.5.1.48). Catalysed by cystathionine gamma-synthase: D1115_01565.
- D-Urobilinogen <=> Bilirubin beta-diglucuronide. Bilirubin beta-diglucuronide + 2 H2O + 3 Reduced acceptor <=> D-Urobilinogen + 2 D-Glucuronate + 3 Acceptor (R04979, EC 3.2.1.31). Catalysed by beta-glucuronidase: D1115_22265.
- GA2 <=> Lactosylceramide. GA2 + H2O <=> Lactosylceramide + N-Acetyl-D-galactosamine (R03492, EC 3.2.1.52). Catalysed by hexosaminidase: D1115_03210, D1115_11400.
- 2',3'-Cyclic GMP <=> Guanosine 3'-phosphate. 2',3'-Cyclic GMP + H2O <=> Guanosine 3'-phosphate (R05135, EC 3.1.4.16). Catalysed by 2',3'-cyclic-nucleotide 2'-phosphodiesterase / 3'-nucleotidase: cpdB.
- Guanosine 3'-phosphate <=> Guanosine. Guanosine 3'-phosphate + H2O <=> Guanosine + Orthophosphate (R02148, EC 3.1.3.6). Catalysed by 2',3'-cyclic-nucleotide 2'-phosphodiesterase / 3'-nucleotidase: cpdB; 5'/3'-nucleotidase: surE.
- trans-3-Chloroallyl aldehyde <=> trans-3-Chloro-2-propene-1-ol. trans-3-Chloro-2-propene-1-ol + NAD+ <=> trans-3-Chloroallyl aldehyde + NADH + H+ (R05233, EC 1.1.1.1). Catalysed by S-(hydroxymethyl)glutathione dehydrogenase / alcohol dehydrogenase: D1115_15910; alcohol dehydrogenase: D1115_20065.
- cis-3-Chloroallyl aldehyde <=> cis-3-Chloro-2-propene-1-ol. cis-3-Chloro-2-propene-1-ol + NAD+ <=> cis-3-Chloroallyl aldehyde + NADH + H+ (R05234, EC 1.1.1.1). Catalysed by S-(hydroxymethyl)glutathione dehydrogenase / alcohol dehydrogenase: D1115_15910; alcohol dehydrogenase: D1115_20065.
- cis-2-Chloro-4-carboxymethylenebut-2-en-1,4-olide <=> 2-Chloromaleylacetate. cis-2-Chloro-4-carboxymethylenebut-2-en-1,4-olide + H2O <=> 2-Chloromaleylacetate (R05511, EC 3.1.1.45). Catalysed by carboxymethylenebutenolidase: D1115_19480.
- Reduced riboflavin <=> Riboflavin. Reduced riboflavin + NADP+ <=> Riboflavin + NADPH + H+ (R05707, EC 1.5.1.41). Catalysed by NAD(P)H-flavin reductase: D1115_00365.
- L-Allothreonine <=> Glycine. L-Allothreonine <=> Glycine + Acetaldehyde (R06171, EC 4.1.2.48). Catalysed by threonine aldolase: D1115_19220.
- 4-Fluoromuconolactone <=> 2-Maleylacetate. 4-Fluoromuconolactone + H2O <=> 2-Maleylacetate + Hydrofluoric acid (R08121, EC 3.1.1.45). Catalysed by carboxymethylenebutenolidase: D1115_19480.
- N-Acetyl-D-galactosamine <=> N-Acetyl-D-galactosamine 6-phosphate. N-Acetyl-D-galactosamine + Protein N(pi)-phospho-L-histidine <=> N-Acetyl-D-galactosamine 6-phosphate + Protein histidine (R08366, EC 2.7.1.-). Catalysed by N-acetylgalactosamine PTS system EIIA component: D1115_15635; N-acetylgalactosamine PTS system EIIB component: D1115_15620; N-acetylgalactosamine PTS system EIIC component: D1115_15625; N-acetylgalactosamine PTS system EIID component: D1115_15630.
- N-Acetyl-D-galactosamine 6-phosphate <=> D-Galactosamine 6-phosphate. N-Acetyl-D-galactosamine 6-phosphate + H2O <=> D-Galactosamine 6-phosphate + Acetate (R05168, EC 3.5.1.-). Catalysed by N-acetylgalactosamine-6-phosphate deacetylase: nagA (D1115_15640).
- D-Galactosamine <=> D-Galactosamine 6-phosphate. D-Galactosamine + Protein N(pi)-phospho-L-histidine <=> D-Galactosamine 6-phosphate + Protein histidine (R08367, EC 2.7.1.-). Catalysed by N-acetylgalactosamine PTS system EIIA component: D1115_15635.
- Reduced riboflavin <=> Riboflavin. Reduced riboflavin + NAD+ <=> Riboflavin + NADH + H+ (R09750, EC 1.5.1.41). Catalysed by NAD(P)H-flavin reductase: D1115_00365.
- Linamarin <=> Acetone cyanohydrin. Linamarin + H2O <=> Acetone cyanohydrin + beta-D-Glucose (R10040, EC 3.2.1.21). Catalysed by beta-glucosidase: D1115_15785, D1115_15860.
- (S)-2-Aminobutanoate <=> 2-Oxobutanoate. (S)-2-Aminobutanoate + 2-Oxoglutarate <=> 2-Oxobutanoate + L-Glutamate (R10991, EC 2.6.1.42). Catalysed by branched-chain amino acid aminotransferase: ilvE.
- gamma-L-Glutamyl-L-2-aminobutyrate <=> Ophthalmate. ATP + gamma-L-Glutamyl-L-2-aminobutyrate + Glycine <=> ADP + Orthophosphate + Ophthalmate (R10994, EC 6.3.2.3). Catalysed by glutathione synthase: D1115_02525, D1115_21240.
- H. pylori KDO2-lipid IVA <=> Stearoyl-KDO2-lipid IVA. Octadecanoyl-[acyl-carrier protein] + H. pylori KDO2-lipid IVA <=> Stearoyl-KDO2-lipid IVA + Acyl-carrier protein (R12193, EC 2.3.1.-). Catalysed by Kdo2-lipid IVA lauroyltransferase/acyltransferase: lpxL.
- Acyl-[acyl-carrier protein] <=> Acyl phosphate. Acyl-[acyl-carrier protein] + Orthophosphate <=> Acyl phosphate + Acyl-carrier protein (R12240, EC 2.3.1.274). Catalysed by phosphate acyltransferase: plsX (D1115_10050).
- Daidzin <=> Daidzein. Daidzin + H2O <=> Daidzein + beta-D-Glucose (R13051, EC 3.2.1.21). Catalysed by beta-glucosidase: D1115_15785, D1115_15860.
- Acyl-[acyl-carrier protein] + Malonyl-[acyl-carrier protein] <=> 3-Oxoacyl-[acyl-carrier protein] + CO2 + Acyl-carrier protein (R02768, EC 2.3.1.179, 2.3.1.41). Catalysed by 3-oxoacyl-[acyl-carrier-protein] synthase I: D1115_04635; 3-oxoacyl-[acyl-carrier-protein] synthase II: D1115_10025.

## Other genes on the map
- ccoN (D1115_07230): cytochrome-c oxidase, cbb3-type subunit I [K00404; EC 7.1.1.9]
- ccoN (D1115_19735): cytochrome-c oxidase, cbb3-type subunit I [K00404; EC 7.1.1.9]
- ccoO (D1115_07235): cytochrome-c oxidase, cbb3-type subunit II [K00405]
- petA (D1115_13140): ubiquinol-cytochrome c reductase iron-sulfur subunit [K00411; EC 7.1.1.8]
- D1115_13135: cytochrome bc complex cytochrome b subunit [K00412]
- D1115_13130: cytochrome c1 [K00413]
- cydX (D1115_05295): cytochrome bd-I oxidase subunit CydX [K00424; EC 7.1.1.7]
- D1115_18195: acyl-CoA desaturase [K00507; EC 1.14.19.1]
- atpA (D1115_15235): F0F1 ATP synthase subunit alpha [K02111; EC 7.1.2.2, 7.2.2.1]
- atpD (D1115_15225): F0F1 ATP synthase subunit beta [K02112; EC 7.1.2.2, 7.2.2.1]
- D1115_15240: F0F1 ATP synthase subunit delta [K02113]
- D1115_15220: F0F1 ATP synthase subunit epsilon [K02114]
- D1115_15230: F0F1 ATP synthase subunit gamma [K02115]
- D1115_17540: cytochrome c oxidase assembly protein [K02258]
- ctaD (D1115_17535): cytochrome c oxidase subunit I [K02274; EC 7.1.1.9]
- coxB (D1115_17530): cytochrome c oxidase subunit II [K02275; EC 7.1.1.9]
- D1115_17545: cytochrome c oxidase subunit 3 [K02276; EC 7.1.1.9]
- D1115_15670: glucosamine-6-phosphate deaminase [K02564; EC 3.5.99.6]
- waaF (D1115_14195): lipopolysaccharide heptosyltransferase II [K02843; EC 2.4.99.24]
- torC (D1115_05805): pentaheme c-type cytochrome TorC [K03532]
- torD (D1115_05195): molecular chaperone TorD [K03533]
- D1115_13070: peptidoglycan glycosyltransferase FtsI [K03587; EC 3.4.16.4]
- D1115_21870: monofunctional biosynthetic peptidoglycan transglycosylase [K03814; EC 2.4.99.28]
- D1115_04925: NAD(P)/FAD-dependent oxidoreductase [K03885; EC 1.6.5.9]
- D1115_17405: NAD(P)/FAD-dependent oxidoreductase [K03885; EC 1.6.5.9]
- mrcB (D1115_03140): penicillin-binding protein 1B [K05365; EC 2.4.99.28, 3.4.16.4]
- D1115_01635: PBP1A family penicillin-binding protein [K05366; EC 2.4.99.28, 3.4.16.4]
- mrdA (D1115_11665): penicillin-binding protein 2 [K05515; EC 3.4.16.4]
- D1115_11680: D-alanyl-D-alanine carboxypeptidase [K07258; EC 3.4.16.4]
- D1115_21140: D-alanyl-D-alanine carboxypeptidase [K07258; EC 3.4.16.4]
- D1115_21740: D-alanyl-D-alanine carboxypeptidase [K07258; EC 3.4.16.4]
- D1115_16045: cytochrome [K07821]
- D1115_03420: SCP2 domain-containing protein [K24843]

## Modules complete in this genome
- Valine/isoleucine biosynthesis, pyruvate => valine / 2-oxobutanoate => isoleucine (M00019)
- Cysteine biosynthesis, serine => cysteine (M00021)
- Shikimate pathway, phosphoenolpyruvate + erythrose-4P => chorismate (M00022)
- Tryptophan biosynthesis, chorismate => tryptophan (M00023)
- Riboflavin biosynthesis, plants and bacteria, GTP => riboflavin/FMN/FAD (M00125)
- Fumarate reductase, prokaryotes (M00150)
- Ornithine biosynthesis, glutamate => ornithine (M00028)
- Thiamine biosynthesis, prokaryotes, AIR (+ DXP/tyrosine) => TMP/TPP (M00127)
- Adenine ribonucleotide biosynthesis, IMP => ADP,ATP (M00049)
- Guanine ribonucleotide biosynthesis, IMP => GDP,GTP (M00050)
- De novo pyrimidine biosynthesis, glutamine (+ PRPP) => UMP (M00051)
- Pyrimidine ribonucleotide biosynthesis, UMP => UDP/UTP,CDP/CTP (M00052)
- Ectoine biosynthesis, aspartate => ectoine (M00033)
- Deoxyribonucleotide biosynthesis, ADP/GDP/CDP/UDP => dATP/dGTP/dCTP/dUTP (M00053)
- beta-Oxidation, acyl-CoA synthesis (M00086)
- Glucuronate degradation, glucuronate => pyruvate + glyceraldehyde-3P (M00061)
- ADP-LDmanHep biosynthesis, sedoheptulose-7P => ADP-LDmanHep (M00064)
- C1-unit interconversion, prokaryotes (M00140)
- Cytochrome bd ubiquinol oxidase (M00153)
- Succinate dehydrogenase, prokaryotes (M00149)
- Citrate cycle, first carbon oxidation, oxaloacetate => 2-oxoglutarate (M00010)
- Citrate cycle, second carbon oxidation, 2-oxoglutarate => oxaloacetate (M00011)
- Glyoxylate cycle (M00012)
- Glycolysis, core module involving three-carbon compounds (M00002)
- Gluconeogenesis, oxaloacetate => fructose-6P (M00003)
- PRPP biosynthesis, ribose-5P => PRPP (M00005)
- Pentose phosphate pathway, oxidative phase, glucose-6P => ribulose-5P (M00006)
- Ubiquinone biosynthesis, prokaryotes, chorismate (+ polyprenyl-PP) => ubiquinol (M00117)
- Entner-Doudoroff pathway, glucose-6P => glyceraldehyde-3P + pyruvate (M00008)
- Citrate cycle (TCA cycle, Krebs cycle) (M00009)
- Proline biosynthesis, glutamate => proline (M00015)
- Lysine biosynthesis, succinyl-DAP pathway, aspartate => lysine (M00016)
- Methionine biosynthesis, aspartate => homoserine => methionine (M00017)
- Threonine biosynthesis, aspartate => homoserine => threonine (M00018)
- Heme biosynthesis, plants and bacteria, glutamate => heme (M00121)
- Cobalamin biosynthesis, cobyrinate a,c-diamide => cobalamin (M00122)
- Assimilatory sulfate reduction, sulfate => H2S (M00176)
- Cytochrome bc1 complex respiratory unit (M00151)
- Cytochrome c oxidase, prokaryotes (M00155)
- Betaine biosynthesis, choline => betaine (M00555)
- Glycine cleavage system (M00621)
- Galactose degradation, Leloir pathway, galactose => alpha-D-glucose-1P (M00632)
- UDP-Gal biosynthesis, Gal => UDP-Gal (M00554)
- Dissimilatory nitrate reduction, nitrate => ammonia (M00530)
- Isoleucine biosynthesis, threonine => 2-oxobutanoate => isoleucine (M00570)
- Phosphate acetyltransferase-acetate kinase pathway, acetyl-CoA => acetate (M00579)
- Leucine biosynthesis, 2-oxoisovalerate => 2-oxoisocaproate (M00432)
- Fatty acid biosynthesis, initiation (M00082)
- Fatty acid biosynthesis, elongation (M00083)
- CAM (Crassulacean acid metabolism), dark (M00168)
- Pyruvate oxidation, pyruvate => acetyl-CoA (M00307)
- beta-Oxidation (M00087)
- Glycogen degradation, glycogen => glucose-6P (M00855)
- Glycogen biosynthesis, glucose-1P => glycogen/starch (M00854)
- Lipoic acid biosynthesis, plants and bacteria, octanoyl-ACP => dihydrolipoyl-E2/H (M00881)
- Molybdenum cofactor biosynthesis, GTP => molybdenum cofactor (M00880)
- Hydroxyproline degradation, trans-4-hydroxy-L-proline => 2-oxoglutarate (M00948)
- Proline degradation, proline => glutamate (M00970)
- UDP-GlcNAc biosynthesis, prokaryotes, Fru-6P => UDP-GlcNAc (M00909)
- Thiamine salvage pathway, HMP/HET => TMP (M00899)
- Ubiquinone biosynthesis, O2-independent, prokaryotes, chorismate (+ polyprenyl-PP) => ubiquinol (M00989)
- UDP-MurNAc biosynthesis, Fru-6P => UDP-MurNAc (M00995)
- GDP-DDmanHep biosynthesis, sedoheptulose-7P => GDP-DDmanHep (M01028)
- PreQ1 biosynthesis, GTP => 7-Aminomethyl-7-deazaguanine (M00988)
- UDP-GlcA/GalA biosynthesis, UDP-Glc => UDP-GlcA => UDP-GalA (M00999)
- UDP-QuiNAc biosynthesis, UDP-GlcNAc => UDP-QuiNAc (M01009)
- Methylcitrate cycle (M00982)
- GDP-Man biosynthesis, Fru-6P => GDP-Man (M01000)

## Related pathways
- Glycolysis / Gluconeogenesis; Citrate cycle (TCA cycle); Pentose phosphate pathway; Pentose and glucuronate interconversions; Fructose and mannose metabolism; Galactose metabolism; Ascorbate and aldarate metabolism; Fatty acid biosynthesis; Fatty acid degradation; Secondary bile acid biosynthesis; Ubiquinone and other terpenoid-quinone biosynthesis; Oxidative phosphorylation; Arginine biosynthesis; Purine metabolism; Pyrimidine metabolism; Alanine, aspartate and glutamate metabolism; Glycine, serine and threonine metabolism; Monobactam biosynthesis; Cysteine and methionine metabolism; Valine, leucine and isoleucine degradation; Valine, leucine and isoleucine biosynthesis; Lysine biosynthesis; Lysine degradation; Arginine and proline metabolism; Carbapenem biosynthesis; Histidine metabolism; Tyrosine metabolism; Phenylalanine metabolism; Chlorocyclohexane and chlorobenzene degradation; Benzoate degradation; Fluorobenzoate degradation; Tryptophan metabolism; Phenylalanine, tyrosine and tryptophan biosynthesis; Novobiocin biosynthesis; beta-Alanine metabolism; Taurine and hypotaurine metabolism; Selenocompound metabolism; Cyanoamino acid metabolism; D-Amino acid metabolism; Glutathione metabolism; Starch and sucrose metabolism; Other glycan degradation; Amino sugar and nucleotide sugar metabolism; Streptomycin biosynthesis; Polyketide sugar unit biosynthesis; Acarbose and validamycin biosynthesis; Lipopolysaccharide biosynthesis; O-Antigen nucleotide sugar biosynthesis; Exopolysaccharide biosynthesis; Peptidoglycan biosynthesis; Teichoic acid biosynthesis; Glycerolipid metabolism; Inositol phosphate metabolism; Glycerophospholipid metabolism; alpha-Linolenic acid metabolism; Sphingolipid metabolism; Pyruvate metabolism; Dioxin degradation; Xylene degradation; Toluene degradation; Chloroalkane and chloroalkene degradation; Naphthalene degradation; Aminobenzoate degradation; Glyoxylate and dicarboxylate metabolism; Nitrotoluene degradation; Propanoate metabolism; Styrene degradation; Butanoate metabolism; C5-Branched dibasic acid metabolism; One carbon pool by folate; Methane metabolism; Carbon fixation by Calvin cycle; Other carbon fixation pathways; Thiamine metabolism; Riboflavin metabolism; Vitamin B6 metabolism; Nicotinate and nicotinamide metabolism; Pantothenate and CoA biosynthesis; Biotin metabolism; Lipoic acid metabolism; Folate biosynthesis; Porphyrin metabolism; Terpenoid backbone biosynthesis; Limonene degradation; Pinene, camphor and geraniol degradation; Nitrogen metabolism; Sulfur metabolism; Caprolactam degradation; Degradation of flavonoids; Steroid degradation; Biosynthesis of various plant secondary metabolites; Biosynthesis of unsaturated fatty acids; Biosynthesis of enediyne antibiotics
